Benzoate degradation in an organism or community that the file does not name
Subsystem of gapfilled_cpd15560_c0 (C-CoMP-STC/GEM-mit1002), a genome-scale metabolic model of an organism or community that the file does not name. It holds 8 reactions and 6 genes.
The model file names no subsystems; reactions are grouped by the subsystem or pathway that their identifiers have in BiGG, VMH, KEGG or MetaCyc, so a group may be only a fragment of its pathway.

- Formate + H+ + Oxopent-4-enoate <=> H2O + 2-Hydroxymuconic semialdehyde in the cytosol. 2-hydroxymuconate-semialdehyde formylhydrolase (EC 3.7.1.9), encoded by 2015.
- H2O + 3-oxoadipate-enol-lactone => H+ + 3-Oxoadipate in the cytosol. 4-Carboxymethylbut-3-en-4-olide enol-lactonohydrolase (EC 3.1.1.24), encoded by 3757 or 231.
- 5 H+ + Succinyl-CoA + 3-Oxoadipate <=> Succinate + 3-Oxoadipyl-CoA in the cytosol. Succinyl-CoA:3-oxoadipate CoA-transferase (EC 2.8.3.6), encoded by 1921 or 1922.
- NADH + O2 + H+ + Benzoate => NAD + cis-1,2-dihydroxybenzoate in the cytosol. benzoate 1,2-dioxygenase (EC 1.14.12.10), no gene assigned.
- NAD + cis-1,2-dihydroxybenzoate => NADH + CO2 + Catechol in the cytosol. (1R,6S)-1,6-dihydroxycyclohexa-2,4-diene-1-carboxylate:NAD+ oxidoreductase (decarboxylating) (EC 1.3.1.25), no gene assigned.
- O2 + Catechol => H+ + 2-Hydroxymuconic semialdehyde in the cytosol. Catechol:oxygen 2,3-oxidoreductase(decyclizing) (EC 1.13.11.2), encoded by 2013.
- O2 + Catechol => 2 H+ + cis,cis-Muconate in the cytosol. Catechol:oxygen 1,2-oxidoreductase(decyclizing) (EC 1.13.11.1), no gene assigned.
- H+ + Glutaconyl-1-CoA => CO2 + Crotonyl-CoA in the cytosol. Glutaconyl-1-CoA carboxy-lyase (EC 4.1.1.70, 7.2.4.e), no gene assigned.